One subsystem of Carnobacterium_maltaromaticum_S44_bc39_testmultiplegenomes (TheMEMOLab/SalmonMicrobialGenomeAtlas_SMGA), a genome-scale metabolic model of Carnobacterium maltaromaticum: 5 reactions and 5 genes.
The model file names no subsystems; reactions are grouped by the subsystem or pathway that their identifiers have in BiGG, VMH, KEGG or MetaCyc, so a group may be only a fragment of its pathway.

reaction | equation | compartment | EC | gene rule | PMID
5 6 7 8 tetrahydrobiopterin NAD plus oxidoreductase | H+ + NADH + 6,7-Dihydrobiopterin <=> NAD+ + Tetrahydrobiopterin | cytosol | 1.5.1.34, 1.6.99.7 | Carnobacterium_maltaromaticum_S44_bc39__testmultiplegenomes.RAST.CDS.3667 | -
5 6 7 8 tetrahydrobiopterin NADP plus oxidoreductase | H+ + NADPH + 6,7-Dihydrobiopterin <=> NADP+ + Tetrahydrobiopterin | cytosol | 1.5.1.34 | Carnobacterium_maltaromaticum_S44_bc39__testmultiplegenomes.RAST.CDS.3667 | -
7 8 dihydropteroate L glutamate ligase ADP forming | ATP + L-Glutamate + Dihydropteroate => ADP + Phosphate + H+ + 7,8-Dihydrofolate | cytosol | 6.3.2.12, 6.3.2.17 | Carnobacterium_maltaromaticum_S44_bc39__testmultiplegenomes.RAST.CDS.1510 and Carnobacterium_maltaromaticum_S44_bc39__testmultiplegenomes.RAST.CDS.1510 | -
2 5 Diaminopyrimidine nucleoside triphosphate mutase | 2,5-Diaminopyrimidine nucleoside triphosphate <=> 2,5-Diamino-6-(5-triphosphoryl-3,4-trihydroxy-2-oxopentyl)- amino-4-oxopyrimidine | cytosol | 3.5.4.16 | Carnobacterium_maltaromaticum_S44_bc39__testmultiplegenomes.RAST.CDS.4088 | -
2 Amino 4 hydroxy 6 erythro 1 2 3 trihydroxypropyl dihydropteridine triphosphate hydrolase | 2,5-Diamino-6-(5-triphosphoryl-3,4-trihydroxy-2-oxopentyl)- amino-4-oxopyrimidine => H2O + 2-Amino-4-hydroxy-6-(erythro-1,2,3-trihydroxypropyl)dihydropteridine triphosphate | cytosol | 3.5.4.16 | Carnobacterium_maltaromaticum_S44_bc39__testmultiplegenomes.RAST.CDS.2047 or Carnobacterium_maltaromaticum_S44_bc39__testmultiplegenomes.RAST.CDS.2048 | -

Genes: Carnobacterium_maltaromaticum_S44_bc39__testmultiplegenomes.RAST.CDS.3667, Carnobacterium_maltaromaticum_S44_bc39__testmultiplegenomes.RAST.CDS.1510, Carnobacterium_maltaromaticum_S44_bc39__testmultiplegenomes.RAST.CDS.2047, Carnobacterium_maltaromaticum_S44_bc39__testmultiplegenomes.RAST.CDS.2048, Carnobacterium_maltaromaticum_S44_bc39__testmultiplegenomes.RAST.CDS.4088

Subsystem: Folate biosynthesis